Propanoate metabolism in Treponema denticola (strain ATCC 35405 / CIP 103919 / DSM 14222)
Subsystem of Path2Models BMID000000141003, a genome-scale metabolic model of Treponema denticola (strain ATCC 35405 / CIP 103919 / DSM 14222). It holds 7 reactions and 9 genes.
The model assigns no subsystems; reactions are grouped by the KEGG pathway of their KEGG reaction, so a group may be only a fragment of its pathway. Arrows are two-way because the pipeline did not curate directions.

1. Acetyl-CoA:carbon-dioxide ligase (ADP-forming) (MNXR358_i), EC 6.4.1.2
   H(+) + malonyl-CoA(5-) + ADP + phosphate ⇌ acetyl-CoA(4-) + ATP + bicarbonate  (intracellular)
   Genes: TDE_RS02855 [TDE0589] or accD [TDE0590] or TDE_RS02865 [TDE0591] or accB [TDE0592]

2. ATP:propanoate adenylyltransferase (MNXR5887_i), EC 2.8.3.1, 6.2.1.1, 6.2.1.17
   H(+) + ATP + propionate ⇌ diphosphate(3-) + propanoyl-AMP(1-)  (intracellular)
   Genes: TDE_RS00210 [TDE0040]

3. Propionyladenylate:CoA propionyltransferase (MNXR5630_i), EC 6.2.1.1, 6.2.1.17
   H(+) + AMP + propionyl-CoA(4-) ⇌ CoA + propanoyl-AMP(1-)  (intracellular)
   Genes: TDE_RS00210 [TDE0040]

4. ATP:propanoate phosphotransferase (MNXR4375_i), EC 2.7.2.1, 2.7.2.15
   ATP + propionate ⇌ propanoyl phosphate + ADP  (intracellular)
   Genes: TDE_RS04490 [TDE0933]

5. propanoyl-CoA:phosphate propanoyltransferase (MNXR4501_i), EC 2.3.1.8, 2.3.1.n10
   CoA + propanoyl phosphate ⇌ propionyl-CoA(4-) + phosphate  (intracellular)
   Genes: pta [TDE0042]

6. 2-Hydroxybutyrate:NAD+ oxidoreductase (MNXR96_i), EC 1.1.1.27
   H(+) + NADH(2-) + 2-oxobutanoate ⇌ 2-hydroxybutyrate + NAD(+)  (intracellular)
   Genes: TDE_RS01715 [TDE0351]

7. Propane-1,3-diol:NAD+ 1-oxidoreductase (MNXR15038_i), EC 1.1.1.1, 1.1.1.202
   H(+) + NADH(2-) + propanal ⇌ propan-1-ol + NAD(+)  (intracellular)
   Genes: MetaCyc_GJ7G_2556_MONOMER

Genes: TDE_RS02855, accD, TDE_RS02865, accB, pta, TDE_RS00210, TDE_RS04490, TDE_RS01715, MetaCyc_GJ7G_2556_MONOMER